Pathway: Fatty acid metabolism - Alicyclobacillus mengziensis
KEGG pathway afx01212
Organism: Alicyclobacillus mengziensis (Prokaryotes > Bacteria > Bacilli > Alicyclobacillus)
Derived from the reference map by orthology, which does not show that the pathway is active here.
Class: Pathway map

Fatty acid biosynthesis, elongation (module M00083, complete in this genome):
(1) Acetyl-[acyl-carrier protein] + Malonyl-[acyl-carrier protein] => Acetoacetyl-[acp]. Acetyl-[acyl-carrier protein] + Malonyl-[acyl-carrier protein] <=> Acetoacetyl-[acp] + CO2 + Acyl-carrier protein (R04355, EC 2.3.1.179). Catalysed by 3-oxoacyl-[acyl-carrier-protein] synthase II: fabF (JZ786_11885), JZ786_20995.
(2) Acetoacetyl-[acp] => (3R)-3-Hydroxybutanoyl-[acyl-carrier protein]. (3R)-3-Hydroxybutanoyl-[acyl-carrier protein] + NADP+ <=> Acetoacetyl-[acp] + NADPH + H+ (R04533, EC 1.1.1.100). Catalysed by 3-oxoacyl-[acyl-carrier protein] reductase: JZ786_11455, fabG (JZ786_11875), JZ786_13150, JZ786_15885, JZ786_16810, JZ786_16925, JZ786_19540, JZ786_21020, JZ786_21970, JZ786_23695.
(3) (3R)-3-Hydroxybutanoyl-[acyl-carrier protein] => But-2-enoyl-[acyl-carrier protein]. (3R)-3-Hydroxybutanoyl-[acyl-carrier protein] <=> But-2-enoyl-[acyl-carrier protein] + H2O (R04428, EC 4.2.1.59). Catalysed by 3-hydroxyacyl-[acyl-carrier-protein] dehydratase: fabZ (JZ786_00325).
(4) But-2-enoyl-[acyl-carrier protein] => Butyryl-[acp]. Butyryl-[acp] + NAD+ <=> But-2-enoyl-[acyl-carrier protein] + NADH + H+ (R04429, EC 1.3.1.9). Catalysed by enoyl-[acyl-carrier protein] reductase / trans-2-enoyl-CoA reductase (NAD+): JZ786_08505. Alternatively: Butyryl-[acp] + NADP+ <=> But-2-enoyl-[acyl-carrier protein] + NADPH + H+ (R04430, EC 1.3.1.104). Catalysed by enoyl-[acyl-carrier protein] reductase III: fabL (JZ786_19250), JZ786_19315.
(5) Butyryl-[acp] + Malonyl-[acyl-carrier protein] => 3-Oxohexanoyl-[acp]. Butyryl-[acp] + Malonyl-[acyl-carrier protein] <=> 3-Oxohexanoyl-[acp] + CO2 + Acyl-carrier protein (R04952, EC 2.3.1.179). Catalysed by 3-oxoacyl-[acyl-carrier-protein] synthase II: fabF, JZ786_20995.
(6) 3-Oxohexanoyl-[acp] => (3R)-3-Hydroxyhexanoyl-[acyl-carrier protein]. (3R)-3-Hydroxyhexanoyl-[acyl-carrier protein] + NADP+ <=> 3-Oxohexanoyl-[acp] + NADPH + H+ (R04953, EC 1.1.1.100). Catalysed by 3-oxoacyl-[acyl-carrier protein] reductase: JZ786_11455, fabG, JZ786_13150, JZ786_15885, JZ786_16810, JZ786_16925, JZ786_19540, JZ786_21020, JZ786_21970, JZ786_23695.
(7) (3R)-3-Hydroxyhexanoyl-[acyl-carrier protein] => trans-Hex-2-enoyl-[acp]. (3R)-3-Hydroxyhexanoyl-[acyl-carrier protein] <=> trans-Hex-2-enoyl-[acp] + H2O (R04954, EC 4.2.1.59). Catalysed by 3-hydroxyacyl-[acyl-carrier-protein] dehydratase: fabZ.
(8) trans-Hex-2-enoyl-[acp] => Hexanoyl-[acp]. Hexanoyl-[acp] + NAD+ <=> trans-Hex-2-enoyl-[acp] + NADH + H+ (R04955, EC 1.3.1.9). Catalysed by enoyl-[acyl-carrier protein] reductase / trans-2-enoyl-CoA reductase (NAD+): JZ786_08505. Alternatively: Hexanoyl-[acp] + NADP+ <=> trans-Hex-2-enoyl-[acp] + NADPH + H+ (R04956, EC 1.3.1.104). Catalysed by enoyl-[acyl-carrier protein] reductase III: fabL, JZ786_19315.
(9) Hexanoyl-[acp] + Malonyl-[acyl-carrier protein] => 3-Oxooctanoyl-[acp]. Hexanoyl-[acp] + Malonyl-[acyl-carrier protein] <=> 3-Oxooctanoyl-[acp] + CO2 + Acyl-carrier protein (R04957, EC 2.3.1.179). Catalysed by 3-oxoacyl-[acyl-carrier-protein] synthase II: fabF, JZ786_20995.
(10) 3-Oxooctanoyl-[acp] => (3R)-3-Hydroxyoctanoyl-[acyl-carrier protein]. (3R)-3-Hydroxyoctanoyl-[acyl-carrier protein] + NADP+ <=> 3-Oxooctanoyl-[acp] + NADPH + H+ (R04536, EC 1.1.1.100). Catalysed by 3-oxoacyl-[acyl-carrier protein] reductase: JZ786_11455, fabG, JZ786_13150, JZ786_15885, JZ786_16810, JZ786_16925, JZ786_19540, JZ786_21020, JZ786_21970, JZ786_23695.
(11) (3R)-3-Hydroxyoctanoyl-[acyl-carrier protein] => trans-Oct-2-enoyl-[acp]. (3R)-3-Hydroxyoctanoyl-[acyl-carrier protein] <=> trans-Oct-2-enoyl-[acp] + H2O (R04537, EC 4.2.1.59). Catalysed by 3-hydroxyacyl-[acyl-carrier-protein] dehydratase: fabZ.
(12) trans-Oct-2-enoyl-[acp] => Octanoyl-[acp]. Octanoyl-[acp] + NAD+ <=> trans-Oct-2-enoyl-[acp] + NADH + H+ (R04958, EC 1.3.1.9). Catalysed by enoyl-[acyl-carrier protein] reductase / trans-2-enoyl-CoA reductase (NAD+): JZ786_08505. Alternatively: Octanoyl-[acp] + NADP+ <=> trans-Oct-2-enoyl-[acp] + NADPH + H+ (R04959, EC 1.3.1.104). Catalysed by enoyl-[acyl-carrier protein] reductase III: fabL, JZ786_19315.
(13) Octanoyl-[acp] + Malonyl-[acyl-carrier protein] => 3-Oxodecanoyl-[acp]. Octanoyl-[acp] + Malonyl-[acyl-carrier protein] <=> 3-Oxodecanoyl-[acp] + CO2 + Acyl-carrier protein (R04960, EC 2.3.1.179). Catalysed by 3-oxoacyl-[acyl-carrier-protein] synthase II: fabF, JZ786_20995.
(14) 3-Oxodecanoyl-[acp] => (3R)-3-Hydroxydecanoyl-[acyl-carrier protein]. (3R)-3-Hydroxydecanoyl-[acyl-carrier protein] + NADP+ <=> 3-Oxodecanoyl-[acp] + NADPH (R04534, EC 1.1.1.100). Catalysed by 3-oxoacyl-[acyl-carrier protein] reductase: JZ786_11455, fabG, JZ786_13150, JZ786_15885, JZ786_16810, JZ786_16925, JZ786_19540, JZ786_21020, JZ786_21970, JZ786_23695.
(15) (3R)-3-Hydroxydecanoyl-[acyl-carrier protein] => trans-Dec-2-enoyl-[acp]. (3R)-3-Hydroxydecanoyl-[acyl-carrier protein] <=> trans-Dec-2-enoyl-[acp] + H2O (R04535, EC 4.2.1.59). Catalysed by 3-hydroxyacyl-[acyl-carrier-protein] dehydratase: fabZ.
(16) trans-Dec-2-enoyl-[acp] => Decanoyl-[acp]. Decanoyl-[acp] + NAD+ <=> trans-Dec-2-enoyl-[acp] + NADH + H+ (R04961, EC 1.3.1.9). Catalysed by enoyl-[acyl-carrier protein] reductase / trans-2-enoyl-CoA reductase (NAD+): JZ786_08505. Alternatively: Decanoyl-[acp] + NADP+ <=> trans-Dec-2-enoyl-[acp] + NADPH + H+ (R04962, EC 1.3.1.104). Catalysed by enoyl-[acyl-carrier protein] reductase III: fabL, JZ786_19315.
(17) Decanoyl-[acp] + Malonyl-[acyl-carrier protein] => 3-Oxododecanoyl-[acp]. Decanoyl-[acp] + Malonyl-[acyl-carrier protein] <=> 3-Oxododecanoyl-[acp] + CO2 + Acyl-carrier protein (R04963, EC 2.3.1.179). Catalysed by 3-oxoacyl-[acyl-carrier-protein] synthase II: fabF, JZ786_20995.
(18) 3-Oxododecanoyl-[acp] => (3R)-3-Hydroxydodecanoyl-[acyl-carrier protein]. (3R)-3-Hydroxydodecanoyl-[acyl-carrier protein] + NADP+ <=> 3-Oxododecanoyl-[acp] + NADPH + H+ (R04964, EC 1.1.1.100). Catalysed by 3-oxoacyl-[acyl-carrier protein] reductase: JZ786_11455, fabG, JZ786_13150, JZ786_15885, JZ786_16810, JZ786_16925, JZ786_19540, JZ786_21020, JZ786_21970, JZ786_23695.
(19) (3R)-3-Hydroxydodecanoyl-[acyl-carrier protein] => trans-Dodec-2-enoyl-[acp]. (3R)-3-Hydroxydodecanoyl-[acyl-carrier protein] <=> trans-Dodec-2-enoyl-[acp] + H2O (R04965, EC 4.2.1.59). Catalysed by 3-hydroxyacyl-[acyl-carrier-protein] dehydratase: fabZ.
(20) trans-Dodec-2-enoyl-[acp] => Dodecanoyl-[acyl-carrier protein]. Dodecanoyl-[acyl-carrier protein] + NAD+ <=> trans-Dodec-2-enoyl-[acp] + NADH + H+ (R04724, EC 1.3.1.9). Catalysed by enoyl-[acyl-carrier protein] reductase / trans-2-enoyl-CoA reductase (NAD+): JZ786_08505. Alternatively: Dodecanoyl-[acyl-carrier protein] + NADP+ <=> trans-Dodec-2-enoyl-[acp] + NADPH + H+ (R04725, EC 1.3.1.104). Catalysed by enoyl-[acyl-carrier protein] reductase III: fabL, JZ786_19315.
(21) Dodecanoyl-[acyl-carrier protein] + Malonyl-[acyl-carrier protein] => 3-Oxotetradecanoyl-[acp]. Dodecanoyl-[acyl-carrier protein] + Malonyl-[acyl-carrier protein] <=> 3-Oxotetradecanoyl-[acp] + CO2 + Acyl-carrier protein (R04726, EC 2.3.1.179). Catalysed by 3-oxoacyl-[acyl-carrier-protein] synthase II: fabF, JZ786_20995.
(22) 3-Oxotetradecanoyl-[acp] => (3R)-3-Hydroxytetradecanoyl-[acyl-carrier protein]. (3R)-3-Hydroxytetradecanoyl-[acyl-carrier protein] + NADP+ <=> 3-Oxotetradecanoyl-[acp] + NADPH + H+ (R04566, EC 1.1.1.100). Catalysed by 3-oxoacyl-[acyl-carrier protein] reductase: JZ786_11455, fabG, JZ786_13150, JZ786_15885, JZ786_16810, JZ786_16925, JZ786_19540, JZ786_21020, JZ786_21970, JZ786_23695.
(23) (3R)-3-Hydroxytetradecanoyl-[acyl-carrier protein] => trans-Tetradec-2-enoyl-[acp]. (3R)-3-Hydroxytetradecanoyl-[acyl-carrier protein] <=> trans-Tetradec-2-enoyl-[acp] + H2O (R04568, EC 4.2.1.59). Catalysed by 3-hydroxyacyl-[acyl-carrier-protein] dehydratase: fabZ.
(24) trans-Tetradec-2-enoyl-[acp] => Tetradecanoyl-[acp]. Tetradecanoyl-[acp] + NAD+ <=> trans-Tetradec-2-enoyl-[acp] + NADH + H+ (R04966, EC 1.3.1.9). Catalysed by enoyl-[acyl-carrier protein] reductase / trans-2-enoyl-CoA reductase (NAD+): JZ786_08505. Alternatively: Tetradecanoyl-[acp] + NADP+ <=> trans-Tetradec-2-enoyl-[acp] + NADPH + H+ (R04967, EC 1.3.1.104). Catalysed by enoyl-[acyl-carrier protein] reductase III: fabL, JZ786_19315.
(25) Tetradecanoyl-[acp] + Malonyl-[acyl-carrier protein] => 3-Oxohexadecanoyl-[acp]. Tetradecanoyl-[acp] + Malonyl-[acyl-carrier protein] <=> 3-Oxohexadecanoyl-[acp] + CO2 + Acyl-carrier protein (R04968, EC 2.3.1.179). Catalysed by 3-oxoacyl-[acyl-carrier-protein] synthase II: fabF, JZ786_20995.
(26) 3-Oxohexadecanoyl-[acp] => (3R)-3-Hydroxypalmitoyl-[acyl-carrier protein]. (3R)-3-Hydroxypalmitoyl-[acyl-carrier protein] + NADP+ <=> 3-Oxohexadecanoyl-[acp] + NADPH + H+ (R04543, EC 1.1.1.100). Catalysed by 3-oxoacyl-[acyl-carrier protein] reductase: JZ786_11455, fabG, JZ786_13150, JZ786_15885, JZ786_16810, JZ786_16925, JZ786_19540, JZ786_21020, JZ786_21970, JZ786_23695.
(27) (3R)-3-Hydroxypalmitoyl-[acyl-carrier protein] => trans-Hexadec-2-enoyl-[acp]. (3R)-3-Hydroxypalmitoyl-[acyl-carrier protein] <=> trans-Hexadec-2-enoyl-[acp] + H2O (R04544, EC 4.2.1.59). Catalysed by 3-hydroxyacyl-[acyl-carrier-protein] dehydratase: fabZ.
(28) trans-Hexadec-2-enoyl-[acp] => Hexadecanoyl-[acp]. Hexadecanoyl-[acp] + NAD+ <=> trans-Hexadec-2-enoyl-[acp] + NADH + H+ (R04969, EC 1.3.1.9). Catalysed by enoyl-[acyl-carrier protein] reductase / trans-2-enoyl-CoA reductase (NAD+): JZ786_08505. Alternatively: Hexadecanoyl-[acp] + NADP+ <=> trans-Hexadec-2-enoyl-[acp] + NADPH + H+ (R04970, EC 1.3.1.104). Catalysed by enoyl-[acyl-carrier protein] reductase III: fabL, JZ786_19315.

beta-Oxidation (module M00087, complete in this genome):
(1) Palmitoyl-CoA => trans-Hexadec-2-enoyl-CoA. Palmitoyl-CoA + FAD <=> trans-Hexadec-2-enoyl-CoA + FADH2 (R01279, EC 1.3.8.7). Catalysed by acyl-CoA dehydrogenase: JZ786_07985, JZ786_15895, JZ786_16830, JZ786_16990.
(2) trans-Hexadec-2-enoyl-CoA <=> (S)-3-Hydroxyhexadecanoyl-CoA. (S)-3-Hydroxyhexadecanoyl-CoA <=> trans-Hexadec-2-enoyl-CoA + H2O (R04738, EC 4.2.1.17). Catalysed by enoyl-CoA hydratase: JZ786_01700.
(3) (S)-3-Hydroxyhexadecanoyl-CoA <=> 3-Oxopalmitoyl-CoA. (S)-3-Hydroxyhexadecanoyl-CoA + NAD+ <=> 3-Oxopalmitoyl-CoA + NADH + H+ (R04737, EC 1.1.1.35). Catalysed by 3-hydroxyacyl-CoA dehydrogenase: JZ786_09480.
(4) 3-Oxopalmitoyl-CoA <=> Tetradecanoyl-CoA + Acetyl-CoA. Tetradecanoyl-CoA + Acetyl-CoA <=> CoA + 3-Oxopalmitoyl-CoA (R03991, EC 2.3.1.16). Catalysed by acetyl-CoA acyltransferase: JZ786_08395, JZ786_09485, JZ786_15880.
(5) Tetradecanoyl-CoA => trans-Tetradec-2-enoyl-CoA. Tetradecanoyl-CoA + FAD <=> trans-Tetradec-2-enoyl-CoA + FADH2 (R03990, EC 1.3.8.7). Catalysed by acyl-CoA dehydrogenase: JZ786_07985, JZ786_15895, JZ786_16830, JZ786_16990.
(6) trans-Tetradec-2-enoyl-CoA <=> (S)-3-Hydroxytetradecanoyl-CoA. (S)-3-Hydroxytetradecanoyl-CoA <=> trans-Tetradec-2-enoyl-CoA + H2O (R04740, EC 4.2.1.17). Catalysed by enoyl-CoA hydratase: JZ786_01700.
(7) (S)-3-Hydroxytetradecanoyl-CoA <=> 3-Oxotetradecanoyl-CoA. (S)-3-Hydroxytetradecanoyl-CoA + NAD+ <=> 3-Oxotetradecanoyl-CoA + NADH (R04739, EC 1.1.1.35). Catalysed by 3-hydroxyacyl-CoA dehydrogenase: JZ786_09480.
(8) 3-Oxotetradecanoyl-CoA <=> Lauroyl-CoA + Acetyl-CoA. Lauroyl-CoA + Acetyl-CoA <=> CoA + 3-Oxotetradecanoyl-CoA (R03858, EC 2.3.1.16). Catalysed by acetyl-CoA acyltransferase: JZ786_08395, JZ786_09485, JZ786_15880.
(9) Lauroyl-CoA => 2-trans-Dodecenoyl-CoA. Lauroyl-CoA + FAD <=> 2-trans-Dodecenoyl-CoA + FADH2 (R03857, EC 1.3.8.7). Catalysed by acyl-CoA dehydrogenase: JZ786_07985, JZ786_15895, JZ786_16830, JZ786_16990.
(10) 2-trans-Dodecenoyl-CoA <=> (S)-3-Hydroxydodecanoyl-CoA. (S)-3-Hydroxydodecanoyl-CoA <=> 2-trans-Dodecenoyl-CoA + H2O (R04170, EC 4.2.1.17). Catalysed by enoyl-CoA hydratase: JZ786_01700.
(11) (S)-3-Hydroxydodecanoyl-CoA <=> 3-Oxododecanoyl-CoA. (S)-3-Hydroxydodecanoyl-CoA + NAD+ <=> 3-Oxododecanoyl-CoA + NADH + H+ (R04741, EC 1.1.1.35). Catalysed by 3-hydroxyacyl-CoA dehydrogenase: JZ786_09480.
(12) 3-Oxododecanoyl-CoA <=> Decanoyl-CoA + Acetyl-CoA. Decanoyl-CoA + Acetyl-CoA <=> CoA + 3-Oxododecanoyl-CoA (R04742, EC 2.3.1.16). Catalysed by acetyl-CoA acyltransferase: JZ786_08395, JZ786_09485, JZ786_15880.
(13) Decanoyl-CoA => trans-Dec-2-enoyl-CoA. Decanoyl-CoA + FAD <=> trans-Dec-2-enoyl-CoA + FADH2 (R04754, EC 1.3.8.7). Catalysed by acyl-CoA dehydrogenase: JZ786_07985, JZ786_15895, JZ786_16830, JZ786_16990.
(14) trans-Dec-2-enoyl-CoA <=> (S)-Hydroxydecanoyl-CoA. (S)-Hydroxydecanoyl-CoA <=> trans-Dec-2-enoyl-CoA + H2O (R04744, EC 4.2.1.17). Catalysed by enoyl-CoA hydratase: JZ786_01700.
(15) (S)-Hydroxydecanoyl-CoA <=> 3-Oxodecanoyl-CoA. (S)-Hydroxydecanoyl-CoA + NAD+ <=> 3-Oxodecanoyl-CoA + NADH + H+ (R04743, EC 1.1.1.35). Catalysed by 3-hydroxyacyl-CoA dehydrogenase: JZ786_09480.
(16) 3-Oxodecanoyl-CoA <=> Octanoyl-CoA + Acetyl-CoA. Octanoyl-CoA + Acetyl-CoA <=> CoA + 3-Oxodecanoyl-CoA (R03778, EC 2.3.1.16). Catalysed by acetyl-CoA acyltransferase: JZ786_08395, JZ786_09485, JZ786_15880.
(17) Octanoyl-CoA => trans-Oct-2-enoyl-CoA. Octanoyl-CoA + FAD <=> trans-Oct-2-enoyl-CoA + FADH2 (R03777, EC 1.3.8.7). Catalysed by acyl-CoA dehydrogenase: JZ786_07985, JZ786_15895, JZ786_16830, JZ786_16990.
(18) trans-Oct-2-enoyl-CoA <=> (S)-3-Hydroxyoctanoyl-CoA. (S)-3-Hydroxyoctanoyl-CoA <=> trans-Oct-2-enoyl-CoA + H2O (R04746, EC 4.2.1.17). Catalysed by enoyl-CoA hydratase: JZ786_01700.
(19) (S)-3-Hydroxyoctanoyl-CoA <=> 3-Oxooctanoyl-CoA. (S)-3-Hydroxyoctanoyl-CoA + NAD+ <=> 3-Oxooctanoyl-CoA + NADH + H+ (R04745, EC 1.1.1.35). Catalysed by 3-hydroxyacyl-CoA dehydrogenase: JZ786_09480.
(20) 3-Oxooctanoyl-CoA <=> Hexanoyl-CoA + Acetyl-CoA. Hexanoyl-CoA + Acetyl-CoA <=> CoA + 3-Oxooctanoyl-CoA (R04747, EC 2.3.1.16). Catalysed by acetyl-CoA acyltransferase: JZ786_08395, JZ786_09485, JZ786_15880.
(21) Hexanoyl-CoA => trans-Hex-2-enoyl-CoA. Hexanoyl-CoA + FAD <=> trans-Hex-2-enoyl-CoA + FADH2 (R04751, EC 1.3.8.1, 1.3.8.7). Catalysed by butyryl-CoA dehydrogenase: JZ786_00720, JZ786_04595, JZ786_19725; acyl-CoA dehydrogenase: JZ786_07985, JZ786_15895, JZ786_16830, JZ786_16990.
(22) trans-Hex-2-enoyl-CoA <=> (S)-Hydroxyhexanoyl-CoA. (S)-Hydroxyhexanoyl-CoA <=> trans-Hex-2-enoyl-CoA + H2O (R04749, EC 4.2.1.17). Catalysed by enoyl-CoA hydratase: JZ786_01700.
(23) (S)-Hydroxyhexanoyl-CoA <=> 3-Oxohexanoyl-CoA. (S)-Hydroxyhexanoyl-CoA + NAD+ <=> 3-Oxohexanoyl-CoA + NADH + H+ (R04748, EC 1.1.1.35). Catalysed by 3-hydroxyacyl-CoA dehydrogenase: JZ786_09480.
(24) 3-Oxohexanoyl-CoA <=> Butanoyl-CoA + Acetyl-CoA. Acetyl-CoA + Butanoyl-CoA <=> CoA + 3-Oxohexanoyl-CoA (R01177, EC 2.3.1.16, 2.3.1.9). Catalysed by acetyl-CoA C-acetyltransferase: JZ786_00575, JZ786_00745; acetyl-CoA acyltransferase: JZ786_08395, JZ786_09485, JZ786_15880.
(25) Butanoyl-CoA <=> Crotonoyl-CoA. Butanoyl-CoA + FAD <=> FADH2 + Crotonoyl-CoA (R01175, EC 1.3.8.1, 1.3.8.7). Catalysed by butyryl-CoA dehydrogenase: JZ786_00720, JZ786_04595, JZ786_19725; acyl-CoA dehydrogenase: JZ786_07985, JZ786_15895, JZ786_16830, JZ786_16990.
(26) Crotonoyl-CoA <=> (S)-3-Hydroxybutanoyl-CoA. (S)-3-Hydroxybutanoyl-CoA <=> Crotonoyl-CoA + H2O (R03026, EC 4.2.1.17). Catalysed by enoyl-CoA hydratase: JZ786_01700.
(27) (S)-3-Hydroxybutanoyl-CoA <=> Acetoacetyl-CoA. (S)-3-Hydroxybutanoyl-CoA + NAD+ <=> Acetoacetyl-CoA + NADH + H+ (R01975, EC 1.1.1.35). Catalysed by 3-hydroxyacyl-CoA dehydrogenase: JZ786_09480.
(28) Acetoacetyl-CoA <=> Acetyl-CoA. 2 Acetyl-CoA <=> CoA + Acetoacetyl-CoA (R00238, EC 2.3.1.16, 2.3.1.9). Catalysed by acetyl-CoA C-acetyltransferase: JZ786_00575, JZ786_00745; acetyl-CoA acyltransferase: JZ786_08395, JZ786_09485, JZ786_15880.

Fatty acid biosynthesis, initiation (module M00082, complete in this genome):
(1) Acetyl-CoA => Malonyl-CoA. ATP + Acetyl-CoA + HCO3- <=> ADP + Orthophosphate + Malonyl-CoA (R00742, EC 6.4.1.2). Catalysed by acetyl-CoA carboxylase, biotin carboxylase subunit: JZ786_11460, accC (JZ786_15185); acetyl-CoA carboxylase carboxyl transferase subunit alpha: JZ786_20410; acetyl-CoA carboxylase carboxyl transferase subunit beta: JZ786_20415; acetyl-CoA carboxylase biotin carboxyl carrier protein: JZ786_11465, accB (JZ786_15190).
(2) Malonyl-CoA => Malonyl-[acyl-carrier protein]. Malonyl-CoA + Acyl-carrier protein <=> CoA + Malonyl-[acyl-carrier protein] (R01626, EC 2.3.1.39). Catalysed by [acyl-carrier-protein] S-malonyltransferase: fabD (JZ786_11870).
(3) From the substrate of step 1: Acetyl-CoA => Acetyl-[acyl-carrier protein]. Reaction R01624. No gene is listed for this step.
(4) Acetyl-[acyl-carrier protein] + Malonyl-[acyl-carrier protein] => Acetoacetyl-[acp]. Reaction R04355 (fabF, JZ786_20995), as in step 1 of module M00083.
  Alternative to steps 3-4: Acetyl-CoA + Malonyl-[acyl-carrier protein] => Acetoacetyl-[acp]. Acetyl-CoA + Malonyl-[acyl-carrier protein] <=> Acetoacetyl-[acp] + CoA + CO2 (R10707, EC 2.3.1.180). Catalysed by 3-oxoacyl-[acyl-carrier-protein] synthase III: JZ786_11865.

Further reactions:
  Hexadecanoic acid => Palmitoyl-CoA. ATP + Hexadecanoic acid + CoA <=> AMP + Palmitoyl-CoA + Diphosphate (R01280, EC 6.2.1.3). Catalysed by long-chain-fatty-acid---CoA ligase: JZ786_09010, JZ786_15905, JZ786_16985, JZ786_17850, JZ786_19185, JZ786_22170.
  Hexadecanoyl-[acp] => 3-Oxostearoyl-[acp]. Hexadecanoyl-[acp] + Malonyl-[acyl-carrier protein] <=> 3-Oxostearoyl-[acp] + Acyl-carrier protein + CO2 (R07762, EC 2.3.1.179). Catalysed by 3-oxoacyl-[acyl-carrier-protein] synthase II: fabF, JZ786_20995.
  3-Oxostearoyl-[acp] => (3R)-3-Hydroxyoctadecanoyl-[acyl-carrier protein]. 3-Oxostearoyl-[acp] + NADPH + H+ <=> (3R)-3-Hydroxyoctadecanoyl-[acyl-carrier protein] + NADP+ (R07763, EC 1.1.1.100). Catalysed by 3-oxoacyl-[acyl-carrier protein] reductase: JZ786_11455, fabG, JZ786_13150, JZ786_15885, JZ786_16810, JZ786_16925, JZ786_19540, JZ786_21020, JZ786_21970, JZ786_23695.
  (3R)-3-Hydroxyoctadecanoyl-[acyl-carrier protein] => (2E)-Octadecenoyl-[acp]. (3R)-3-Hydroxyoctadecanoyl-[acyl-carrier protein] <=> (2E)-Octadecenoyl-[acp] + H2O (R07764, EC 2.3.1.-, 4.2.1.-). Catalysed by 3-hydroxyacyl-[acyl-carrier-protein] dehydratase: fabZ.

Modules complete in this genome:
  beta-Oxidation, acyl-CoA synthesis (M00086)
  Fatty acid biosynthesis, initiation (M00082)
  Fatty acid biosynthesis, elongation (M00083)
  beta-Oxidation (M00087)
